One subsystem of KBase model GCF_000008465.1, a genome-scale metabolic model of Idiomarina loihiensis L2TR: 3 reactions and 3 genes.
The model file names no subsystems; reactions are grouped by the subsystem or pathway that their identifiers have in BiGG, VMH, KEGG or MetaCyc, so a group may be only a fragment of its pathway.

1. 6-Carboxyhexanoyl-CoA:L-alanine C-carboxyhexanoyltransferase (decarboxylating), EC 2.3.1.47
   L-Alanine + H+ + Pimeloyl-CoA → CoA + CO2 + 8-Amino-7-oxononanoate  (cytosol)
   Genes: IL_RS06795

2. S-Adenosyl-L-methionine:8-amino-7-oxononanoate aminotransferase, EC 2.6.1.62
   S-Adenosyl-L-methionine + 8-Amino-7-oxononanoate ⇌ 7-8-Diaminononanoate + S-Adenosyl-4-methylthio-2-oxobutanoate  (cytosol)
   Genes: bioA [IL_RS06805]

3. 7,8-Diaminononanoate:carbon-dioxide cyclo-ligase, EC 6.3.3.3
   ATP + CO2 + 7-8-Diaminononanoate → ADP + Phosphate + 3 H+ + Dethiobiotin  (cytosol)
   Genes: bioD [IL_RS06785]

Subsystem: Biotin metabolism